One subsystem of workspaceWorkingMsiModel25Aug (franciscozorrilla/Chalmers-iGEM2018), a genome-scale metabolic model of an organism or community that the file does not name: 22 reactions and 10 genes.

reaction | equation | compartment | EC | gene rule | PMID
HMR_1174 | 3-oxo-10(R)-hydroxy-octadeca-(6E,8E,12Z)-trienoate + CoA -> 8(R)-hydroxy-hexadeca-(4E,6E,10Z)-trienoate + acetyl-CoA | system | 2.3.1.16, 1.1.1.211 | HADHA or HADHB or ACAA2 | -
HMR_1175 | 8(R)-hydroxy-hexadeca-(4E,6E,10Z)-trienoate + O2 -> 8(R)-hydroxy-hexadeca-(2E,4E,6E,10Z)-tetraenoate + H2O2 | system | 1.3.3.6 | ACOX3 or ACOX1 | -
HMR_1176 | 8(R)-hydroxy-hexadeca-(2E,4E,6E,10Z)-tetraenoate + H+ + NADPH -> 8(R)-hydroxy-hexadeca-(2E,6E,10Z)-trienoate + NADP+ | system | 1.3.1.34 | DECR1 or DECR2 | -
HMR_1177 | 8(R)-hydroxy-hexadeca-(2E,6E,10Z)-trienoate + H2O -> 3(S),8(R)-dihydroxy-(6E,10Z)-hexadecadienoate | system | 4.2.1.17 | HADHA or ECHS1 | -
HMR_1178 | 3(S),8(R)-dihydroxy-(6E,10Z)-hexadecadienoate + NAD+ -> 3-oxo-8(R)-hydroxy-hexadeca-(6E,10Z)-dienoate + H+ + NADH | system | 1.1.1.35, 1.1.1.211 | HSD17B10 or HADHA or HADH | -
HMR_1179 | 3-oxo-8(R)-hydroxy-hexadeca-(6E,10Z)-dienoate + CoA -> 6(R)-hydroxy-tetradeca-(4E,8Z)-dienoate + acetyl-CoA | system | 2.3.1.16, 1.1.1.211 | HADHA or HADHB or ACAA2 | -
HMR_1180 | 6(R)-hydroxy-tetradeca-(4E,8Z)-dienoate + O2 -> 6(R)-hydroxy-tetradeca-(2E,4E,8Z)-trienoate + H2O2 | system | 1.3.3.6 | ACOX3 or ACOX1 | -
HMR_1181 | 6(R)-hydroxy-tetradeca-(2E,4E,8Z)-trienoate + H+ + NADPH <-> 6(R)-hydroxy-tetradeca-(2E,8Z)-dienoate + NADP+ | system | 1.3.1.34 | DECR1 or DECR2 | -
HMR_1182 | 6(R)-hydroxy-tetradeca-(2E,8Z)-dienoate + H2O -> 3(S),6(R)-dihydroxy-tetradec-(8Z)-enoate | system | 4.2.1.17 | HADHA or ECHS1 | -
HMR_1183 | 3(S),6(R)-dihydroxy-tetradec-(8Z)-enoate + NAD+ -> 3-oxo-6(R)-hydroxy-tetradec-8-cis-enoate + H+ + NADH | system | 1.1.1.35, 1.1.1.211 | HSD17B10 or HADHA or HADH | -
HMR_1184 | 3-oxo-6(R)-hydroxy-tetradec-8-cis-enoate + CoA -> 4(R)-hydroxy-dodec-(6Z)-enoate + acetyl-CoA | system | 2.3.1.16, 1.1.1.211 | HADHA or HADHB or ACAA2 | -
HMR_1221 | 3-oxo-8(S)-hydroxy-hexadeca-(6E,10Z)-dienoate + CoA <-> 6(S)-hydroxy-tetradeca-(4E,8Z)-dienoate + acetyl-CoA | system | 2.3.1.16, 1.1.1.211 | HADHA or HADHB or ACAA2 | -
HMR_1223 | 6(S)-hydroxy-tetradeca-(4E,8Z)-dienoate + O2 -> 6(S)-hydroxy-tetradeca-(2E,4E,8Z)-trienoate + H2O2 | system | 1.3.3.6 | ACOX3 or ACOX1 | -
HMR_1222 | 6(S)-hydroxy-tetradeca-(2E,4E,8Z)-trienoate + H+ + NADPH <-> 6(S)-hydroxy-tetradeca-(2E,8Z)-dienoate + NADP+ | system | 1.3.1.34 | DECR1 or DECR2 | -
HMR_1224 | 6(S)-hydroxy-tetradeca-(2E,8Z)-dienoate + H2O -> 3(S),6(S)-dihydroxy-tetradec-(8Z)-enoate | system | 4.2.1.17 | HADHA or ECHS1 | -
HMR_1225 | 3(S),6(S)-dihydroxy-tetradec-(8Z)-enoate + NAD+ -> 3-oxo-6(S)-hydroxy-tetradec-(8Z)-enoate + H+ + NADH | system | 1.1.1.35, 1.1.1.211 | HSD17B10 or HADHA or HADH | -
HMR_1226 | 3-oxo-6(S)-hydroxy-tetradec-(8Z)-enoate + CoA -> 4(S)-hydroxy-dodec-(6Z)-enoate + acetyl-CoA | system | 2.3.1.16, 1.1.1.211 | HADHA or HADHB or ACAA2 | -
HMR_1216 | 3-oxo-10(S)-hydroxy-octadeca-(6E,8E,12Z)-trienoate + CoA -> 8(S)-hydroxy-hexadeca-(4E,6E,10Z)-trienoate + acetyl-CoA | system | 2.3.1.16, 1.1.1.211 | HADHA or HADHB or ACAA2 | -
HMR_1217 | 8(S)-hydroxy-hexadeca-(4E,6E,10Z)-trienoate + O2 -> 8(S)-hydroxy-hexadeca-(2E,4E,6E,10Z)-tetraenoate + H2O2 | system | 1.3.3.6 | ACOX3 or ACOX1 | -
HMR_1218 | 8(S)-hydroxy-hexadeca-(2E,4E,6E,10Z)-tetraenoate + H+ + NADPH -> 8(S)-hydroxy-hexadeca-(2E,6E,10Z)-trienoate + NADP+ | system | 1.3.1.34 | DECR1 or DECR2 | -
HMR_1219 | 3(S),8(S)-dihydroxy-(6E,10Z)-hexadecadienoate <-> 8(S)-hydroxy-hexadeca-(2E,6E,10Z)-trienoate + H2O | system | 4.2.1.17 | HADHA or ECHS1 | -
HMR_1220 | 3(S),8(S)-dihydroxy-(6E,10Z)-hexadecadienoate + NAD+ <-> 3-oxo-8(S)-hydroxy-hexadeca-(6E,10Z)-dienoate + H+ + NADH | system | 1.1.1.35, 1.1.1.211 | HSD17B10 or HADHA or HADH | -

Genes: HADHA, HADHB, ACAA2, ACOX3, ACOX1, DECR1, DECR2, ECHS1, HSD17B10, HADH

Subsystem: Beta oxidation of poly-unsaturated fatty acids (mitochondrial)